One subsystem of AGORA2 Staphylococcus aureus M0288, a genome-scale metabolic model of Staphylococcus aureus M0288, version 2.01: 5 reactions and 5 genes.

1. acetolactate decarboxylase, EC 4.1.1.5
   (S)-2-Acetolactate + proton -> (R)-Acetoin + Carbon dioxide  (cytosol)
   Genes: B960_RS12940 or B960_RS14855

2. acetoin dehydrogenase complex, EC 2.3.1.190
   (R)-Acetoin + Coenzyme A + Nicotinamide adenine dinucleotide <-> Acetaldehyde + Acetyl-CoA + proton + Nicotinamide adenine dinucleotide - reduced  (cytosol)

3. R R butanediol dehydrogenase, EC 1.1.1.4
   R R 2 3 Butanediol + Nicotinamide adenine dinucleotide <-> (R)-Acetoin + proton + Nicotinamide adenine dinucleotide - reduced  (cytosol)
   Genes: B960_RS15955

4. acyl-CoA dehydrogenase (butanoyl-CoA), EC 1.3.8.1
   crotonoyl-CoA(4-) + proton + Nicotinamide adenine dinucleotide - reduced <-> Butanoyl-CoA + Nicotinamide adenine dinucleotide  (cytosol)
   Genes: B960_RS13310 or B960_RS16195

5. acyl-CoA dehydrogenase (hexanoyl-CoA), EC 1.3.8.1
   proton + trans-Hex-2-enoyl-CoA + Nicotinamide adenine dinucleotide - reduced <-> Hexanoyl-CoA (n-C6:0CoA) + Nicotinamide adenine dinucleotide  (cytosol)
   Genes: B960_RS13310 or B960_RS16195

Subsystem: Butanoate metabolism